A KEGG organism pathway
Organism: Litchfieldia suaedae (Prokaryotes > Bacteria > Bacilli > Litchfieldia)
Genes are placed on KEGG's reference pathway by orthology. The organism may not use every step.

Reaction sequence 1:
1) Acetyl-[acyl-carrier protein] + Malonyl-[acyl-carrier protein] => Acetoacetyl-[acp]. Acetyl-[acyl-carrier protein] + Malonyl-[acyl-carrier protein] <=> Acetoacetyl-[acp] + CO2 + Acyl-carrier protein (R04355, EC 2.3.1.179). Catalysed by 3-oxoacyl-[acyl-carrier-protein] synthase II: fabF (IM538_05320).
2) Acetoacetyl-[acp] => (3R)-3-Hydroxybutanoyl-[acyl-carrier protein]. (3R)-3-Hydroxybutanoyl-[acyl-carrier protein] + NADP+ <=> Acetoacetyl-[acp] + NADPH + H+ (R04533, EC 1.1.1.100). Catalysed by 3-oxoacyl-[acyl-carrier protein] reductase: IM538_01985, fabG (IM538_04890), IM538_09580, IM538_09635, fabG (IM538_10670), IM538_11170, fabG (IM538_12725).
3) (3R)-3-Hydroxybutanoyl-[acyl-carrier protein] => But-2-enoyl-[acyl-carrier protein]. (3R)-3-Hydroxybutanoyl-[acyl-carrier protein] <=> But-2-enoyl-[acyl-carrier protein] + H2O (R04428, EC 4.2.1.59). Catalysed by 3-hydroxyacyl-[acyl-carrier-protein] dehydratase: fabZ (IM538_22345).
4) But-2-enoyl-[acyl-carrier protein] => Butyryl-[acp]. Butyryl-[acp] + NAD+ <=> But-2-enoyl-[acyl-carrier protein] + NADH + H+ (R04429, EC 1.3.1.9). Catalysed by enoyl-[acyl-carrier protein] reductase I: fabI (IM538_05555); enoyl-[acyl-carrier protein] reductase II: IM538_12535. Alternatively: Butyryl-[acp] + NADP+ <=> But-2-enoyl-[acyl-carrier protein] + NADPH + H+ (R04430, EC 1.3.1.10, 1.3.1.104). Catalysed by enoyl-[acyl-carrier protein] reductase I: fabI; enoyl-[acyl-carrier protein] reductase III: fabL (IM538_02670).
5) Butyryl-[acp] + Malonyl-[acyl-carrier protein] => 3-Oxohexanoyl-[acp]. Butyryl-[acp] + Malonyl-[acyl-carrier protein] <=> 3-Oxohexanoyl-[acp] + CO2 + Acyl-carrier protein (R04952, EC 2.3.1.179). Catalysed by 3-oxoacyl-[acyl-carrier-protein] synthase II: fabF.
6) 3-Oxohexanoyl-[acp] => (3R)-3-Hydroxyhexanoyl-[acyl-carrier protein]. (3R)-3-Hydroxyhexanoyl-[acyl-carrier protein] + NADP+ <=> 3-Oxohexanoyl-[acp] + NADPH + H+ (R04953, EC 1.1.1.100). Catalysed by 3-oxoacyl-[acyl-carrier protein] reductase: IM538_01985, fabG, IM538_09580, IM538_09635, IM538_11170.
7) (3R)-3-Hydroxyhexanoyl-[acyl-carrier protein] => trans-Hex-2-enoyl-[acp]. (3R)-3-Hydroxyhexanoyl-[acyl-carrier protein] <=> trans-Hex-2-enoyl-[acp] + H2O (R04954, EC 4.2.1.59). Catalysed by 3-hydroxyacyl-[acyl-carrier-protein] dehydratase: fabZ.
8) trans-Hex-2-enoyl-[acp] => Hexanoyl-[acp]. Hexanoyl-[acp] + NAD+ <=> trans-Hex-2-enoyl-[acp] + NADH + H+ (R04955, EC 1.3.1.9). Catalysed by enoyl-[acyl-carrier protein] reductase I: fabI; enoyl-[acyl-carrier protein] reductase II: IM538_12535. Alternatively: Hexanoyl-[acp] + NADP+ <=> trans-Hex-2-enoyl-[acp] + NADPH + H+ (R04956, EC 1.3.1.10, 1.3.1.104). Catalysed by enoyl-[acyl-carrier protein] reductase I: fabI; enoyl-[acyl-carrier protein] reductase III: fabL.
9) Hexanoyl-[acp] + Malonyl-[acyl-carrier protein] => 3-Oxooctanoyl-[acp]. Hexanoyl-[acp] + Malonyl-[acyl-carrier protein] <=> 3-Oxooctanoyl-[acp] + CO2 + Acyl-carrier protein (R04957, EC 2.3.1.179). Catalysed by 3-oxoacyl-[acyl-carrier-protein] synthase II: fabF.
10) 3-Oxooctanoyl-[acp] => (3R)-3-Hydroxyoctanoyl-[acyl-carrier protein]. (3R)-3-Hydroxyoctanoyl-[acyl-carrier protein] + NADP+ <=> 3-Oxooctanoyl-[acp] + NADPH + H+ (R04536, EC 1.1.1.100). Catalysed by 3-oxoacyl-[acyl-carrier protein] reductase: IM538_01985, fabG, IM538_09580, IM538_09635, IM538_11170.
11) (3R)-3-Hydroxyoctanoyl-[acyl-carrier protein] => trans-Oct-2-enoyl-[acp]. (3R)-3-Hydroxyoctanoyl-[acyl-carrier protein] <=> trans-Oct-2-enoyl-[acp] + H2O (R04537, EC 4.2.1.59). Catalysed by 3-hydroxyacyl-[acyl-carrier-protein] dehydratase: fabZ.
12) trans-Oct-2-enoyl-[acp] => Octanoyl-[acp]. Octanoyl-[acp] + NAD+ <=> trans-Oct-2-enoyl-[acp] + NADH + H+ (R04958, EC 1.3.1.9). Catalysed by enoyl-[acyl-carrier protein] reductase I: fabI; enoyl-[acyl-carrier protein] reductase II: IM538_12535. Alternatively: Octanoyl-[acp] + NADP+ <=> trans-Oct-2-enoyl-[acp] + NADPH + H+ (R04959, EC 1.3.1.10, 1.3.1.104). Catalysed by enoyl-[acyl-carrier protein] reductase I: fabI; enoyl-[acyl-carrier protein] reductase III: fabL.
13) Octanoyl-[acp] + Malonyl-[acyl-carrier protein] => 3-Oxodecanoyl-[acp]. Octanoyl-[acp] + Malonyl-[acyl-carrier protein] <=> 3-Oxodecanoyl-[acp] + CO2 + Acyl-carrier protein (R04960, EC 2.3.1.179). Catalysed by 3-oxoacyl-[acyl-carrier-protein] synthase II: fabF.
14) 3-Oxodecanoyl-[acp] => (3R)-3-Hydroxydecanoyl-[acyl-carrier protein]. (3R)-3-Hydroxydecanoyl-[acyl-carrier protein] + NADP+ <=> 3-Oxodecanoyl-[acp] + NADPH (R04534, EC 1.1.1.100). Catalysed by 3-oxoacyl-[acyl-carrier protein] reductase: IM538_01985, fabG, IM538_09580, IM538_09635, IM538_11170.
15) (3R)-3-Hydroxydecanoyl-[acyl-carrier protein] => trans-Dec-2-enoyl-[acp]. (3R)-3-Hydroxydecanoyl-[acyl-carrier protein] <=> trans-Dec-2-enoyl-[acp] + H2O (R04535, EC 4.2.1.59). Catalysed by 3-hydroxyacyl-[acyl-carrier-protein] dehydratase: fabZ.
16) trans-Dec-2-enoyl-[acp] => Decanoyl-[acp]. Decanoyl-[acp] + NAD+ <=> trans-Dec-2-enoyl-[acp] + NADH + H+ (R04961, EC 1.3.1.9). Catalysed by enoyl-[acyl-carrier protein] reductase I: fabI; enoyl-[acyl-carrier protein] reductase II: IM538_12535. Alternatively: Decanoyl-[acp] + NADP+ <=> trans-Dec-2-enoyl-[acp] + NADPH + H+ (R04962, EC 1.3.1.10, 1.3.1.104). Catalysed by enoyl-[acyl-carrier protein] reductase I: fabI; enoyl-[acyl-carrier protein] reductase III: fabL.
17) Decanoyl-[acp] + Malonyl-[acyl-carrier protein] => 3-Oxododecanoyl-[acp]. Decanoyl-[acp] + Malonyl-[acyl-carrier protein] <=> 3-Oxododecanoyl-[acp] + CO2 + Acyl-carrier protein (R04963, EC 2.3.1.179). Catalysed by 3-oxoacyl-[acyl-carrier-protein] synthase II: fabF.
18) 3-Oxododecanoyl-[acp] => (3R)-3-Hydroxydodecanoyl-[acyl-carrier protein]. (3R)-3-Hydroxydodecanoyl-[acyl-carrier protein] + NADP+ <=> 3-Oxododecanoyl-[acp] + NADPH + H+ (R04964, EC 1.1.1.100). Catalysed by 3-oxoacyl-[acyl-carrier protein] reductase: IM538_01985, fabG, IM538_09580, IM538_09635, IM538_11170.
19) (3R)-3-Hydroxydodecanoyl-[acyl-carrier protein] => trans-Dodec-2-enoyl-[acp]. (3R)-3-Hydroxydodecanoyl-[acyl-carrier protein] <=> trans-Dodec-2-enoyl-[acp] + H2O (R04965, EC 4.2.1.59). Catalysed by 3-hydroxyacyl-[acyl-carrier-protein] dehydratase: fabZ.
20) trans-Dodec-2-enoyl-[acp] => Dodecanoyl-[acyl-carrier protein]. Dodecanoyl-[acyl-carrier protein] + NAD+ <=> trans-Dodec-2-enoyl-[acp] + NADH + H+ (R04724, EC 1.3.1.9). Catalysed by enoyl-[acyl-carrier protein] reductase I: fabI; enoyl-[acyl-carrier protein] reductase II: IM538_12535. Alternatively: Dodecanoyl-[acyl-carrier protein] + NADP+ <=> trans-Dodec-2-enoyl-[acp] + NADPH + H+ (R04725, EC 1.3.1.10, 1.3.1.104). Catalysed by enoyl-[acyl-carrier protein] reductase I: fabI; enoyl-[acyl-carrier protein] reductase III: fabL.
21) Dodecanoyl-[acyl-carrier protein] + Malonyl-[acyl-carrier protein] => 3-Oxotetradecanoyl-[acp]. Dodecanoyl-[acyl-carrier protein] + Malonyl-[acyl-carrier protein] <=> 3-Oxotetradecanoyl-[acp] + CO2 + Acyl-carrier protein (R04726, EC 2.3.1.179). Catalysed by 3-oxoacyl-[acyl-carrier-protein] synthase II: fabF.
22) 3-Oxotetradecanoyl-[acp] => (3R)-3-Hydroxytetradecanoyl-[acyl-carrier protein]. (3R)-3-Hydroxytetradecanoyl-[acyl-carrier protein] + NADP+ <=> 3-Oxotetradecanoyl-[acp] + NADPH + H+ (R04566, EC 1.1.1.100). Catalysed by 3-oxoacyl-[acyl-carrier protein] reductase: IM538_01985, fabG, IM538_09580, IM538_09635, IM538_11170.
23) (3R)-3-Hydroxytetradecanoyl-[acyl-carrier protein] => trans-Tetradec-2-enoyl-[acp]. (3R)-3-Hydroxytetradecanoyl-[acyl-carrier protein] <=> trans-Tetradec-2-enoyl-[acp] + H2O (R04568, EC 4.2.1.59). Catalysed by 3-hydroxyacyl-[acyl-carrier-protein] dehydratase: fabZ.
24) trans-Tetradec-2-enoyl-[acp] => Tetradecanoyl-[acp]. Tetradecanoyl-[acp] + NAD+ <=> trans-Tetradec-2-enoyl-[acp] + NADH + H+ (R04966, EC 1.3.1.9). Catalysed by enoyl-[acyl-carrier protein] reductase I: fabI; enoyl-[acyl-carrier protein] reductase II: IM538_12535. Alternatively: Tetradecanoyl-[acp] + NADP+ <=> trans-Tetradec-2-enoyl-[acp] + NADPH + H+ (R04967, EC 1.3.1.10, 1.3.1.104). Catalysed by enoyl-[acyl-carrier protein] reductase I: fabI; enoyl-[acyl-carrier protein] reductase III: fabL.
25) Tetradecanoyl-[acp] + Malonyl-[acyl-carrier protein] => 3-Oxohexadecanoyl-[acp]. Tetradecanoyl-[acp] + Malonyl-[acyl-carrier protein] <=> 3-Oxohexadecanoyl-[acp] + CO2 + Acyl-carrier protein (R04968, EC 2.3.1.179). Catalysed by 3-oxoacyl-[acyl-carrier-protein] synthase II: fabF.
26) 3-Oxohexadecanoyl-[acp] => (3R)-3-Hydroxypalmitoyl-[acyl-carrier protein]. (3R)-3-Hydroxypalmitoyl-[acyl-carrier protein] + NADP+ <=> 3-Oxohexadecanoyl-[acp] + NADPH + H+ (R04543, EC 1.1.1.100). Catalysed by 3-oxoacyl-[acyl-carrier protein] reductase: IM538_01985, fabG, IM538_09580, IM538_09635, IM538_11170.
27) (3R)-3-Hydroxypalmitoyl-[acyl-carrier protein] => trans-Hexadec-2-enoyl-[acp]. (3R)-3-Hydroxypalmitoyl-[acyl-carrier protein] <=> trans-Hexadec-2-enoyl-[acp] + H2O (R04544, EC 4.2.1.59). Catalysed by 3-hydroxyacyl-[acyl-carrier-protein] dehydratase: fabZ.
28) trans-Hexadec-2-enoyl-[acp] => Hexadecanoyl-[acp]. Hexadecanoyl-[acp] + NAD+ <=> trans-Hexadec-2-enoyl-[acp] + NADH + H+ (R04969, EC 1.3.1.9). Catalysed by enoyl-[acyl-carrier protein] reductase I: fabI; enoyl-[acyl-carrier protein] reductase II: IM538_12535. Alternatively: Hexadecanoyl-[acp] + NADP+ <=> trans-Hexadec-2-enoyl-[acp] + NADPH + H+ (R04970, EC 1.3.1.10, 1.3.1.104). Catalysed by enoyl-[acyl-carrier protein] reductase I: fabI; enoyl-[acyl-carrier protein] reductase III: fabL.

Reaction sequence 2:
1) Palmitoyl-CoA => trans-Hexadec-2-enoyl-CoA. Palmitoyl-CoA + FAD <=> trans-Hexadec-2-enoyl-CoA + FADH2 (R01279, EC 1.3.8.7). Catalysed by acyl-CoA dehydrogenase: IM538_04440, IM538_09660.
2) trans-Hexadec-2-enoyl-CoA <=> (S)-3-Hydroxyhexadecanoyl-CoA. (S)-3-Hydroxyhexadecanoyl-CoA <=> trans-Hexadec-2-enoyl-CoA + H2O (R04738, EC 4.2.1.17). Catalysed by enoyl-CoA hydratase: IM538_12565; enoyl-CoA hydratase: IM538_18335.
3) (S)-3-Hydroxyhexadecanoyl-CoA <=> 3-Oxopalmitoyl-CoA. (S)-3-Hydroxyhexadecanoyl-CoA + NAD+ <=> 3-Oxopalmitoyl-CoA + NADH + H+ (R04737, EC 1.1.1.35). Catalysed by 3-hydroxyacyl-CoA dehydrogenase: IM538_20425.
4) 3-Oxopalmitoyl-CoA <=> Tetradecanoyl-CoA + Acetyl-CoA. Tetradecanoyl-CoA + Acetyl-CoA <=> CoA + 3-Oxopalmitoyl-CoA (R03991, EC 2.3.1.16). Catalysed by acetyl-CoA acyltransferase: IM538_04455, IM538_20420.
5) Tetradecanoyl-CoA => trans-Tetradec-2-enoyl-CoA. Tetradecanoyl-CoA + FAD <=> trans-Tetradec-2-enoyl-CoA + FADH2 (R03990, EC 1.3.8.7). Catalysed by acyl-CoA dehydrogenase: IM538_04440, IM538_09660.
6) trans-Tetradec-2-enoyl-CoA <=> (S)-3-Hydroxytetradecanoyl-CoA. (S)-3-Hydroxytetradecanoyl-CoA <=> trans-Tetradec-2-enoyl-CoA + H2O (R04740, EC 4.2.1.17). Catalysed by enoyl-CoA hydratase: IM538_12565; enoyl-CoA hydratase: IM538_18335.
7) (S)-3-Hydroxytetradecanoyl-CoA <=> 3-Oxotetradecanoyl-CoA. (S)-3-Hydroxytetradecanoyl-CoA + NAD+ <=> 3-Oxotetradecanoyl-CoA + NADH (R04739, EC 1.1.1.35). Catalysed by 3-hydroxyacyl-CoA dehydrogenase: IM538_20425.
8) 3-Oxotetradecanoyl-CoA <=> Lauroyl-CoA + Acetyl-CoA. Lauroyl-CoA + Acetyl-CoA <=> CoA + 3-Oxotetradecanoyl-CoA (R03858, EC 2.3.1.16). Catalysed by acetyl-CoA acyltransferase: IM538_04455, IM538_20420.
9) Lauroyl-CoA => 2-trans-Dodecenoyl-CoA. Lauroyl-CoA + FAD <=> 2-trans-Dodecenoyl-CoA + FADH2 (R03857, EC 1.3.8.7). Catalysed by acyl-CoA dehydrogenase: IM538_04440, IM538_09660.
10) 2-trans-Dodecenoyl-CoA <=> (S)-3-Hydroxydodecanoyl-CoA. (S)-3-Hydroxydodecanoyl-CoA <=> 2-trans-Dodecenoyl-CoA + H2O (R04170, EC 4.2.1.17). Catalysed by enoyl-CoA hydratase: IM538_12565; enoyl-CoA hydratase: IM538_18335.
11) (S)-3-Hydroxydodecanoyl-CoA <=> 3-Oxododecanoyl-CoA. (S)-3-Hydroxydodecanoyl-CoA + NAD+ <=> 3-Oxododecanoyl-CoA + NADH + H+ (R04741, EC 1.1.1.35). Catalysed by 3-hydroxyacyl-CoA dehydrogenase: IM538_20425.
12) 3-Oxododecanoyl-CoA <=> Decanoyl-CoA + Acetyl-CoA. Decanoyl-CoA + Acetyl-CoA <=> CoA + 3-Oxododecanoyl-CoA (R04742, EC 2.3.1.16). Catalysed by acetyl-CoA acyltransferase: IM538_04455, IM538_20420.
13) Decanoyl-CoA => trans-Dec-2-enoyl-CoA. Decanoyl-CoA + FAD <=> trans-Dec-2-enoyl-CoA + FADH2 (R04754, EC 1.3.8.7). Catalysed by acyl-CoA dehydrogenase: IM538_04440, IM538_09660.
14) trans-Dec-2-enoyl-CoA <=> (S)-Hydroxydecanoyl-CoA. (S)-Hydroxydecanoyl-CoA <=> trans-Dec-2-enoyl-CoA + H2O (R04744, EC 4.2.1.17). Catalysed by enoyl-CoA hydratase: IM538_12565; enoyl-CoA hydratase: IM538_18335.
15) (S)-Hydroxydecanoyl-CoA <=> 3-Oxodecanoyl-CoA. (S)-Hydroxydecanoyl-CoA + NAD+ <=> 3-Oxodecanoyl-CoA + NADH + H+ (R04743, EC 1.1.1.35). Catalysed by 3-hydroxyacyl-CoA dehydrogenase: IM538_20425.
16) 3-Oxodecanoyl-CoA <=> Octanoyl-CoA + Acetyl-CoA. Octanoyl-CoA + Acetyl-CoA <=> CoA + 3-Oxodecanoyl-CoA (R03778, EC 2.3.1.16). Catalysed by acetyl-CoA acyltransferase: IM538_04455, IM538_20420.
17) Octanoyl-CoA => trans-Oct-2-enoyl-CoA. Octanoyl-CoA + FAD <=> trans-Oct-2-enoyl-CoA + FADH2 (R03777, EC 1.3.8.7). Catalysed by acyl-CoA dehydrogenase: IM538_04440, IM538_09660.
18) trans-Oct-2-enoyl-CoA <=> (S)-3-Hydroxyoctanoyl-CoA. (S)-3-Hydroxyoctanoyl-CoA <=> trans-Oct-2-enoyl-CoA + H2O (R04746, EC 4.2.1.17). Catalysed by enoyl-CoA hydratase: IM538_12565; enoyl-CoA hydratase: IM538_18335.
19) (S)-3-Hydroxyoctanoyl-CoA <=> 3-Oxooctanoyl-CoA. (S)-3-Hydroxyoctanoyl-CoA + NAD+ <=> 3-Oxooctanoyl-CoA + NADH + H+ (R04745, EC 1.1.1.35). Catalysed by 3-hydroxyacyl-CoA dehydrogenase: IM538_20425.
20) 3-Oxooctanoyl-CoA <=> Hexanoyl-CoA + Acetyl-CoA. Hexanoyl-CoA + Acetyl-CoA <=> CoA + 3-Oxooctanoyl-CoA (R04747, EC 2.3.1.16). Catalysed by acetyl-CoA acyltransferase: IM538_04455, IM538_20420.
21) Hexanoyl-CoA => trans-Hex-2-enoyl-CoA. Hexanoyl-CoA + FAD <=> trans-Hex-2-enoyl-CoA + FADH2 (R04751, EC 1.3.8.1, 1.3.8.7). Catalysed by butyryl-CoA dehydrogenase: IM538_22760; acyl-CoA dehydrogenase: IM538_04440, IM538_09660.
22) trans-Hex-2-enoyl-CoA <=> (S)-Hydroxyhexanoyl-CoA. (S)-Hydroxyhexanoyl-CoA <=> trans-Hex-2-enoyl-CoA + H2O (R04749, EC 4.2.1.17). Catalysed by enoyl-CoA hydratase: IM538_12565.
23) (S)-Hydroxyhexanoyl-CoA <=> 3-Oxohexanoyl-CoA. (S)-Hydroxyhexanoyl-CoA + NAD+ <=> 3-Oxohexanoyl-CoA + NADH + H+ (R04748, EC 1.1.1.35). Catalysed by 3-hydroxyacyl-CoA dehydrogenase: IM538_20425.
24) 3-Oxohexanoyl-CoA <=> Butanoyl-CoA + Acetyl-CoA. Acetyl-CoA + Butanoyl-CoA <=> CoA + 3-Oxohexanoyl-CoA (R01177, EC 2.3.1.16, 2.3.1.9). Catalysed by acetyl-CoA C-acetyltransferase: IM538_04455, IM538_04895, IM538_16245, IM538_22775; acetyl-CoA acyltransferase: IM538_04455, IM538_20420.
25) Butanoyl-CoA <=> Crotonoyl-CoA. Butanoyl-CoA + FAD <=> FADH2 + Crotonoyl-CoA (R01175, EC 1.3.8.1, 1.3.8.7). Catalysed by butyryl-CoA dehydrogenase: IM538_22760; acyl-CoA dehydrogenase: IM538_04440, IM538_09660.
26) Crotonoyl-CoA <=> (S)-3-Hydroxybutanoyl-CoA. (S)-3-Hydroxybutanoyl-CoA <=> Crotonoyl-CoA + H2O (R03026, EC 4.2.1.17). Catalysed by enoyl-CoA hydratase: IM538_12565; enoyl-CoA hydratase: IM538_18335.
27) (S)-3-Hydroxybutanoyl-CoA <=> Acetoacetyl-CoA. (S)-3-Hydroxybutanoyl-CoA + NAD+ <=> Acetoacetyl-CoA + NADH + H+ (R01975, EC 1.1.1.35). Catalysed by 3-hydroxyacyl-CoA dehydrogenase: IM538_20425.
28) Acetoacetyl-CoA <=> Acetyl-CoA. 2 Acetyl-CoA <=> CoA + Acetoacetyl-CoA (R00238, EC 2.3.1.16, 2.3.1.9). Catalysed by acetyl-CoA C-acetyltransferase: IM538_04455, IM538_04895, IM538_16245, IM538_22775; acetyl-CoA acyltransferase: IM538_04455, IM538_20420.

Reaction sequence 3 (genes listed for only part of it):
1) Acetyl-CoA => Malonyl-CoA. ATP + Acetyl-CoA + HCO3- <=> ADP + Orthophosphate + Malonyl-CoA (R00742, EC 6.4.1.2). Catalysed by acetyl-CoA carboxylase, biotin carboxylase subunit: IM538_10300, accC (IM538_16565); acetyl-CoA carboxylase carboxyl transferase subunit alpha: accA (IM538_18705); acetyl-CoA carboxylase carboxyl transferase subunit beta: IM538_18710.
2) Malonyl-CoA => Malonyl-[acyl-carrier protein]. Malonyl-CoA + Acyl-carrier protein <=> CoA + Malonyl-[acyl-carrier protein] (R01626, EC 2.3.1.39). Catalysed by [acyl-carrier-protein] S-malonyltransferase: fabD (IM538_10665).
3) From the substrate of step 1: Acetyl-CoA => Acetyl-[acyl-carrier protein]. Reaction R01624. No gene is listed for this step.
4) Acetyl-[acyl-carrier protein] + Malonyl-[acyl-carrier protein] => Acetoacetyl-[acp]. Reaction R04355 (fabF), as in step 1 of reaction sequence 1.
Alternative to steps 3-4: Acetyl-CoA + Malonyl-[acyl-carrier protein] => Acetoacetyl-[acp]. Acetyl-CoA + Malonyl-[acyl-carrier protein] <=> Acetoacetyl-[acp] + CoA + CO2 (R10707, EC 2.3.1.180). Catalysed by 3-oxoacyl-[acyl-carrier-protein] synthase III: IM538_04880, IM538_05315.

Further reactions:
Hexadecanoic acid => Palmitoyl-CoA. ATP + Hexadecanoic acid + CoA <=> AMP + Palmitoyl-CoA + Diphosphate (R01280, EC 6.2.1.3). Catalysed by long-chain-fatty-acid---CoA ligase: IM538_04730, IM538_09675, IM538_12400, IM538_18345.
Hexadecanoyl-[acp] => 3-Oxostearoyl-[acp]. Hexadecanoyl-[acp] + Malonyl-[acyl-carrier protein] <=> 3-Oxostearoyl-[acp] + Acyl-carrier protein + CO2 (R07762, EC 2.3.1.179). Catalysed by 3-oxoacyl-[acyl-carrier-protein] synthase II: fabF.
3-Oxostearoyl-[acp] => (3R)-3-Hydroxyoctadecanoyl-[acyl-carrier protein]. 3-Oxostearoyl-[acp] + NADPH + H+ <=> (3R)-3-Hydroxyoctadecanoyl-[acyl-carrier protein] + NADP+ (R07763, EC 1.1.1.100). Catalysed by 3-oxoacyl-[acyl-carrier protein] reductase: IM538_01985, fabG, IM538_09580, IM538_09635, IM538_11170.
(3R)-3-Hydroxyoctadecanoyl-[acyl-carrier protein] => (2E)-Octadecenoyl-[acp]. (3R)-3-Hydroxyoctadecanoyl-[acyl-carrier protein] <=> (2E)-Octadecenoyl-[acp] + H2O (R07764, EC 2.3.1.-, 4.2.1.-). Catalysed by 3-hydroxyacyl-[acyl-carrier-protein] dehydratase: fabZ.
(2E)-Octadecenoyl-[acp] => Octadecanoyl-[acyl-carrier protein]. (2E)-Octadecenoyl-[acp] + NADH + H+ <=> Octadecanoyl-[acyl-carrier protein] + NAD+ (R07765, EC 1.3.1.9). Catalysed by enoyl-[acyl-carrier protein] reductase I: fabI; enoyl-[acyl-carrier protein] reductase II: IM538_12535.

The pathway described above: Fatty acid metabolism - Litchfieldia suaedae
KEGG pathway csua01212
Class: Pathway map

Modules complete in this genome:
beta-Oxidation, acyl-CoA synthesis (M00086)
Fatty acid biosynthesis, elongation (M00083)
beta-Oxidation (M00087)
